Selenocompound metabolism - Buchnera aphidicola LL01 (Acyrthosiphon pisum)
KEGG pathway bua00450
Organism: Buchnera aphidicola LL01 (Acyrthosiphon pisum) (Prokaryotes > Bacteria > Enterobacteria > Buchnera)
Derived from the reference map by orthology, which does not show that the pathway is active here.
Class: Metabolism > Metabolism of other amino acids

Reactions:
Selenate => Adenylyl selenate. ATP + Selenate <=> Diphosphate + Adenylyl selenate (R04929, EC 2.7.7.4). Catalysed by sulfate adenylyltransferase subunit 1: CWO_02220; sulfate adenylyltransferase subunit 2: CWO_02225.
Selenohomocysteine => L-Selenomethionine. Selenohomocysteine + 5-Methyltetrahydropteroyltri-L-glutamate <=> L-Selenomethionine + Tetrahydropteroyltri-L-glutamate (R09365, EC 2.1.1.14). Catalysed by 5-methyltetrahydropteroyltriglutamate--homocysteine methyltransferase: CWO_00145.
L-Selenomethionine => Selenomethionyl-tRNA(Met). ATP + L-Selenomethionine + tRNA(Met) <=> AMP + Diphosphate + Selenomethionyl-tRNA(Met) (R04773, EC 6.1.1.10). Catalysed by methionyl-tRNA synthetase: CWO_00530.
Selenite => Hydrogen selenide. Hydrogen selenide + 3 NADP+ + 3 H2O <=> Selenite + 3 NADPH + 5 H+ (R03596, EC 1.8.1.9). Catalysed by thioredoxin reductase (NADPH): CWO_01640.
Methylselenic acid => Methaneselenol. 2 NADPH + 2 H+ + Methylselenic acid <=> 2 NADP+ + 2 H2O + Methaneselenol (R09372, EC 1.8.1.9). Catalysed by thioredoxin reductase (NADPH): CWO_01640.
